reductive acetyl coenzyme A pathway I (homoacetogenic bacteria) in Eubacterium ventriosum ATCC 27560
Subsystem of Generated by homology with MetaCyc database (JunGeng/Microbiota-D3), a genome-scale metabolic model of Eubacterium ventriosum ATCC 27560. It holds 5 reactions and 5 genes.

1. formate--tetrahydrofolate ligase;formate:tetrahydrofolate ligase;formyltetrahydrofolate synthetase;formate:tetrahydropteroylpolyglutamate ligase;formate-tetrahydrofolate ligase, EC 6.3.4.3
   ATP + formate + H4PteGlun <=> ADP + FORMYL-THF-GLU-N + phosphate  (system)
   Genes: NQ558_RS10070
   Rhea 20224; KEGG R00943

2. methenyl tetrahydrofolate cyclohydrolase;methenyltetrahydrofolate cyclohydrolase;5,10-methenyltetrahydrofolate 5-hydrolase (decyclizing);5,10-methenyl-tetrahydropteroyl-[gamma-Glu] 5-hydrolase (decyclizing), EC 3.5.4.9
   5-10-METHENYL-THF-GLU-N + H2O <=> FORMYL-THF-GLU-N + H+  (system)
   Genes: folD
   Rhea 23703; KEGG R01655

3. NADP-dependent formate dehydrogenase, EC 1.17.1.10
   formate + NADP+ <=> CO2 + NADPH  (system)
   Genes: gltA
   Rhea 12003; KEGG R00134

4. 5,10-methylenetetrahydrofolate reductase;methylene tetrahydrofolate reductase, EC 1.5.1.20
   (-)CH2H4folate + NADH + H+ => 5-METHYL-THF-GLU-N + NAD+  (system)
   Genes: NQ558_RS08860 or metF
   KEGG R07168

5. NADP-dependent methylene tetrahydrofolate dehydrogenase;NADP+-dependent methylenetetrahydrofolate dehydrogenase;NADP-dependent methylenetetrahydrofolate dehydrogenase;5,10-methylenetetrahydrofolate:NADP+ oxidoreductase, EC 1.5.1.5
   (-)CH2H4folate + NADP+ <=> 5-10-METHENYL-THF-GLU-N + NADPH  (system)
   Genes: folD
   Rhea 22815; KEGG R01220

Genes: NQ558_RS10070, gltA, NQ558_RS08860, metF, folD